L-ornithine biosynthesis I in an organism or community that the file does not name
Subsystem of CH (cumbof/muODE), a genome-scale metabolic model of an organism or community that the file does not name. It holds 3 reactions and 2 genes.

1. Acetyl-CoA:L-glutamate N-acetyltransferase (rxn00192_c0), EC 2.3.1.1
   Acetyl-CoA + L-Glutamate => H+ + CoA + N-Acetyl-L-glutamate  (cytosol)
   Genes: CP036523_1_1778

2. N2-Acetyl-L-ornithine amidohydrolase (rxn00469_c0), EC 3.5.1.16
   H2O + N-Acetylornithine <=> Acetate + Ornithine  (cytosol)
   Genes: CP036523_1_57

3. N-acetyl-L-citrulline amidohydrolase (rxn15972_c0), EC 3.5.1.16
   H2O + N-Acetyl-L-citrulline <=> Acetate + Citrulline  (cytosol)
   Genes: CP036523_1_57

Genes: CP036523_1_1778, CP036523_1_57